Path2Models BMID000000140307: Reactions with no subsystem (part 3 of 4)
Organism: Streptococcus pneumoniae (strain ATCC BAA-255 / R6)
505 reactions and 301 genes.

- H(+) + NADH(2-) + a [2-oxoglutarate dehydrogenase E2 protein] N6-lipoyl-L-lysine ⇌ a [2-oxoglutarate dehydrogenase E2 protein] N6-dihydrolipoyl-L-lysine + NAD(+) in the intracellular. MNXR22917_i (EC 1.8.1.4), encoded by MetaCyc_GJC8_1060_MONOMER.
- H(+) + NADH(2-) + a [lipoyl-carrier protein] N6-lipoyl-L-lysine ⇌ a [lipoyl-carrier protein] N6-dihydrolipoyl-L-lysine + NAD(+) in the intracellular. MNXR61473_i (EC 1.8.1.4), encoded by MetaCyc_GJC8_1060_MONOMER.
- H(+) + NADH(2-) + a [glycine-cleavage complex H protein] N6-lipoyl-L-lysine ⇌ a [glycine-cleavage complex H protein] N6-dihydrolipoyl-L-lysine + NAD(+) in the intracellular. MNXR23378_i (EC 1.8.1.4), no gene assigned.
- a [glycine-cleavage complex H protein] N6-aminomethyldihydrolipoyl-L-lysine + (6S)-5,6,7,8-tetrahydrofolate ⇌ a [glycine-cleavage complex H protein] N6-dihydrolipoyl-L-lysine + NH4(+) + (6R)-5,10-methylenetetrahydrofolate in the intracellular. MNXR20390_i (EC 2.1.2.10), no gene assigned.
- (6R)-5,10-methylenetetrahydrofolate + H2O ⇌ formaldehyde + (6S)-5,6,7,8-tetrahydrofolate in the intracellular. R09093, no gene assigned. KEGG R09093.
- (6S)-5,6,7,8-tetrahydrofolate + N-formylmethionyl-tRNA(fMet) ⇌ 10-formyltetrahydrofolate(2-) + L-methionyl-tRNA(fMet) in the intracellular. MNXR62026_i (EC 2.1.2.9), encoded by MetaCyc_GJC8_1593_MONOMER.
- H2O + cystathionine ⇌ homocysteine zwitterion + NH4(+) + pyruvate in the intracellular. Cystathionine L-homocysteine-lyase (deaminating) (EC 4.4.1.8), encoded by spr1376. KEGG R01285.
- H(+) + NH4(+) ⇌ NH4(+) in the intracellular. MNXR24226_i, no gene assigned.
- H(+) + H2O + undecaprenyldiphospho-N-acetyl-(N-acetylglucosaminyl)muramoyl-L-alanyl-D-isoglutaminyl-L-lysyl-D-alanyl-D-alanine ⇌ H(+) + undecaprenyldiphosphonato-N-acetyl-(N-acetylglucosaminyl)muramoyl-L-alanyl-gamma-D-glutamyl-L-lysyl-D-alanyl-D-alanine + NH4(+) in the intracellular. MNXR21398_i, no gene assigned.
- N-acetylmuramoyl-L-alanyl-D-isoglutaminyl-N-(β-D-asparatyl)-L-lysyl-D-alanine-diphosphoundecaprenyl-N-acetylglucosamine + NH4(+) ⇌ N-acetylmuramoyl-L-alanyl-D-isoglutaminyl-N-(β-D-asparaginyl)-L-lysyl-D-alanine-diphosphoundecaprenyl-N-acetylglucosamine + H2O in the intracellular. MNXR21402_i, no gene assigned.
- H(+) + a peptidoglycan dimer (tetrapeptide) + Undecaprenyl diphosphate ⇌ 2 N-acetylmuramoyl-L-alanyl-D-isoglutaminyl-N-(β-D-asparaginyl)-L-lysyl-D-alanine-diphosphoundecaprenyl-N-acetylglucosamine in the intracellular. MNXR62355_i (EC 2.4.1.129), no gene assigned.
- H(+) + N-acetylmuramoyl-L-alanyl-D-glutamyl-L-lysyl-D-alanine-diphosphoundecaprenyl-N-acetylglucosamine + NH4(+) ⇌ H(+) + N-acetylmuramoyl-L-alanyl-D-isoglutaminyl-L-lysyl-D-alanyl-diphosphoundecaprenyl-N-acetylglucosamine + H2O in the intracellular. MNXR21404_i, no gene assigned.
- H(+) + N-acetylmuramoyl-L-alanyl-D-isoglutaminyl-N-(β-D-asparatyl)-L-lysyl-D-alanine-diphosphoundecaprenyl-N-acetylglucosamine + ADP + phosphate ⇌ N-acetylmuramoyl-L-alanyl-D-isoglutaminyl-L-lysyl-D-alanyl-diphosphoundecaprenyl-N-acetylglucosamine + ATP + D-aspartate(1-) in the intracellular. MNXR21403_i (EC 6.3.1.12), no gene assigned.
- H(+) + pyridoxal 5'-phosphate + 4 H2O + phosphate ⇌ NH4(+) + D-glyceraldehyde 3-phosphate + D-ribose 5-phosphate in the intracellular. pyridoxal 5'-phosphate synthase (glutamine hydrolyzing) (EC 4.3.3.6), encoded by MetaCyc_GJC8_1335_MONOMER. KEGG R10088.
- H(+) + pyridoxal 5'-phosphate + 3 H2O + L-glutamate + phosphate ⇌ L-glutamine zwitterion + D-glyceraldehyde 3-phosphate + D-ribose 5-phosphate in the intracellular. pyridoxal 5'-phosphate synthase (glutamine hydrolyzing) (EC 4.3.3.6), encoded by MetaCyc_GJC8_1335_MONOMER. KEGG R10089.
- L-glutamate + N-acetylglutaminylglutamine amide ⇌ L-glutamine zwitterion + N-acetylglutaminylglutamine in the intracellular. MNXR63001_i, encoded by MetaCyc_GJC8_1334_MONOMER or MetaCyc_GJC8_1950_MONOMER.
- H2O + 4-aminoimidazole ⇌ 2 H(+) + NH4(+) + 4-imidazolone in the intracellular. MNXR37249_i (EC 3.5.4.8), no gene assigned.
- H(+) + H2O + 4-imidazolone ⇌ N-formimidoylglycine zwitterion in the intracellular. MNXR37275_i (EC 3.5.2.-), no gene assigned.
- undecaprenyldiphosphonato-N-acetyl-(N-acetylglucosaminyl)muramoyl-L-alanyl-gamma-D-glutamyl-L-lysyl-D-alanyl-D-alanine + peptidoglycan ⇌ peptidoglycan + Undecaprenyl diphosphate in the intracellular. MNXR61525_i (EC 2.4.1.129), encoded by MetaCyc_GJC8_336_MONOMER.
- H2O + peptidoglycan ⇌ N-acetyl-D-glucosamine + a peptidoglycan with cleaved N-acetyl-glucosamine in the intracellular. MNXR61699_i (EC 3.2.1.17), encoded by MetaCyc_GJC8_1444_MONOMER.
- H2O + beta-D-GlcpNAc-(1->4)-beta-D-GlcpNAc-(1->4)-beta-D-GlcpNAc ⇌ N-acetyl-D-glucosamine + N,N'-diacetylchitobiose in the intracellular. MNXR62645_i (EC 3.2.1.52), encoded by MetaCyc_GJC8_64_MONOMER.
- H(+) + a peptidoglycan dimer (E. faeciums) + Undecaprenyl diphosphate ⇌ 2 N-acetylmuramoyl-L-alanyl-D-isoglutaminyl-N-(β-D-asparaginyl)-L-lysyl-D-alanyl-D-alanine-diphosphoundecaprenyl-N-acetylglucosamine in the intracellular. MNXR62357_i (EC 2.4.1.129), no gene assigned.
- H(+) + a peptidoglycan tetramer with L,D cross-links (L-lys-D-Asn-L-Lys) + 4 D-alanine zwitterion + Undecaprenyl diphosphate ⇌ 2 a peptidoglycan dimer (tetrapeptide) + 3 H2O in the intracellular. MNXR62356_i (EC 3.4.16.-), no gene assigned.
- H(+) + a peptidoglycan dimer (meso-diaminopimelate containing) + Undecaprenyl diphosphate ⇌ 2 N-acetylmuramoyl-L-alanyl-D-glutamyl-meso-2,6-diaminopimelyl-D-alanyl-D-alanine-diphosphoundecaprenyl-N-acetylglucosamine in the intracellular. MNXR63920_i (EC 2.4.1.129), encoded by MetaCyc_GJC8_311_MONOMER.
- H(+) + a peptidoglycan with D,D cross-link (S. aureus) + 4 D-alanine zwitterion + Undecaprenyl diphosphate ⇌ 2 a peptidoglycan dimer (S. aureus) + 3 H2O in the intracellular. MNXR62278_i (EC 3.4.16.4), encoded by MetaCyc_GJC8_785_MONOMER.
- H(+) + a peptidoglycan with D,D cross-link (E. faecium) + 4 D-alanine zwitterion + Undecaprenyl diphosphate ⇌ 2 a peptidoglycan dimer (E. faeciums) + 3 H2O in the intracellular. MNXR62358_i (EC 3.4.16.4), encoded by MetaCyc_GJC8_785_MONOMER.
- a peptidoglycan dimer (meso-diaminopimelate containing) + 2 H2O ⇌ a peptidoglycan with D,D cross-links (meso-diaminopimelate containing) + 2 D-alanine zwitterion + Undecaprenyl diphosphate in the intracellular. MNXR62348_i (EC 3.4.16.4), encoded by MetaCyc_GJC8_785_MONOMER.
- 4 H2O + 2 a peptidoglycan dimer (mycobacteria) ⇌ H(+) + a peptidoglycan with D,D cross-links (mycobacteria) + 4 D-alanine zwitterion + ω, mono-trans,octa-cis-decaprenyl diphosphate in the intracellular. MNXR21182_i, encoded by MetaCyc_GJC8_336_MONOMER.
- H(+) + ω, mono-trans,octa-cis-decaprenyl diphosphate + a peptidoglycan dimer (mycobacteria) ⇌ 2 N-acetylglucosamine--N-acetylmuramyl-(pentapeptide) pyrophosphoryl-decaprenol in the intracellular. MNXR21372_i (EC 2.4.1.-), encoded by MetaCyc_GJC8_336_MONOMER.
- H(+) + N-acetylglucosamine--N-acetylmuramyl-(pentapeptide) pyrophosphoryl-decaprenol + UDP ⇌ N-acetylmuramoyl-pentapeptide-diphospho-decaprenol + UDP-N-acetyl-alpha-D-glucosamine(2-) in the intracellular. MNXR62270_i (EC 2.4.1.227), encoded by MetaCyc_GJC8_611_MONOMER.
- UDP-N-acetylmuramoyl-L-alanyl-D-glutamyl-6-carboxy-L-lysyl-D-alanyl-D-alanine + trans,octacis-decaprenyl phosphate ⇌ N-acetylmuramoyl-pentapeptide-diphospho-decaprenol + UMP(2-) in the intracellular. MNXR62269_i (EC 2.7.8.-), encoded by MetaCyc_GJC8_312_MONOMER.
- ditrans,octacis-undecaprenyl phosphate + UDP-N-acetylmuramoyl-L-alanyl-γ-D-glutamyl-L-lysyl-D-alanine ⇌ N-acetylmuramoyl-L-alanyl-γ-D-glutamyl-L-lysyl- D-alanyl-diphosphoundecaprenol + UMP(2-) in the intracellular. MNXR37391_i (EC 2.7.8.13), encoded by MetaCyc_GJC8_312_MONOMER.
- H(+) + N-acetylmuramoyl-L-alanyl-D-glutamyl-L-lysyl-D-alanine-diphosphoundecaprenyl-N-acetylglucosamine + UDP ⇌ N-acetylmuramoyl-L-alanyl-γ-D-glutamyl-L-lysyl- D-alanyl-diphosphoundecaprenol + UDP-N-acetyl-alpha-D-glucosamine(2-) in the intracellular. MNXR62354_i (EC 2.4.1.227), encoded by MetaCyc_GJC8_611_MONOMER.
- UDP-N-acetylmuramoyl-L-alanyl-gamma-D-glutamyl-L-lysyl-D-alanyl-D-alanine(3-) + ditrans,octacis-undecaprenyl phosphate ⇌ undecaprenyldiphosphonato-N-acetylmuramoyl-L-alanyl-D-gamma-glutamyl-L-lysyl-D-alanyl-D-alanine + UMP(2-) in the intracellular. MNXR36198_i (EC 2.7.8.13), encoded by MetaCyc_GJC8_312_MONOMER.
- 4 H2O + 2 a peptidoglycan dimer (mycobacteria) ⇌ H(+) + a peptidoglycan with L,D cross-links (mycobacteria) + 4 D-alanine zwitterion + ω, mono-trans,octa-cis-decaprenyl diphosphate in the intracellular. MNXR21181_i, no gene assigned.
- D-alanine zwitterion + UDP-N-acetylmuramoyl-L-alanyl-γ-D-glutamyl-L-lysyl-D-alanine ⇌ UDP-N-acetylmuramoyl-L-alanyl-gamma-D-glutamyl-L-lysyl-D-alanyl-D-alanine(3-) + H2O in the intracellular. MNXR35070_i (EC 3.4.17.14), no gene assigned.
- H(+) + UDP-N-acetylmuramoyl-L-alanyl-gamma-D-glutamyl-L-lysyl-D-alanyl-D-alanine(3-) + ADP + phosphate ⇌ ATP + D-alanyl-D-alanine + UDP-N-acetylmuramoyl-L-alanyl-D-gamma-glutamyl-L-lysine(3-) in the intracellular. MNXR26369_i (EC 6.3.2.10), encoded by MetaCyc_GJC8_1528_MONOMER.
- D-alanine zwitterion + a N-acetylglucosamine--N-acetylmuramyl-(tetrapeptide) pyrophosphoryl-undecaprenol ⇌ a lipid II + H2O in the intracellular. MNXR19851_i (EC 3.4.16.4), encoded by MetaCyc_GJC8_785_MONOMER.
- pyruvate + 2-Hydroxyethyl-ThPP ⇌ H(+) + 2-acetyllactate + Thiamine diphosphate in the intracellular. 2-Acetolactate pyruvate-lyase (carboxylating) (EC 2.2.1.6), encoded by spr0401 or spr0402. KEGG R03050, R04672.
- Thiamine diphosphate + a [pyruvate dehydrogenase E2 protein] N6-S-acetyldihydrolipoyl-L-lysine ⇌ a [pyruvate dehydrogenase E2 protein] N6-lipoyl-L-lysine + 2-Hydroxyethyl-ThPP in the intracellular. MNXR62612_i, no gene assigned.
- pyruvate + glycerone phosphate ⇌ glycerone + phosphoenolpyruvate in the intracellular. Phosphoenolpyruvate:glycerone phosphotransferase (EC 2.7.1.121), encoded by MetaCyc_GJC8_1074_MONOMER. KEGG R01012.
- pyruvate + 3'-phospho-L-histidine ⇌ a [protein]-L-histidine + phosphoenolpyruvate in the intracellular. MNXR61613_i (EC 2.7.3.9), encoded by MetaCyc_GJC8_1074_MONOMER.
- H(+) + a protein N-phospho-L-histidine + ADP ⇌ ATP + a [protein]-L-histidine in the intracellular. MNXR19579_i (EC 2.7.13.3), encoded by MetaCyc_GJC8_160_MONOMER or MetaCyc_GJC8_472_MONOMER or MetaCyc_GJC8_536_MONOMER or MetaCyc_GJC8_2063_MONOMER.
- 3'-phospho-L-histidine + alpha-lactose ⇌ lactose 6-phosphate + a [protein]-L-histidine in the intracellular. MNXR62005_i (EC 2.7.1.69), encoded by MetaCyc_GJC8_236_MONOMER or MetaCyc_GJC8_237_MONOMER or MetaCyc_GJC8_266_MONOMER or MetaCyc_GJC8_267_MONOMER or MetaCyc_GJC8_268_MONOMER or MetaCyc_GJC8_285_MONOMER or MetaCyc_GJC8_287_MONOMER or MetaCyc_GJC8_289_MONOMER or MetaCyc_GJC8_364_MONOMER or MetaCyc_GJC8_366_MONOMER or MetaCyc_GJC8_431_MONOMER or MetaCyc_GJC8_433_MONOMER or MetaCyc_GJC8_791_MONOMER or MetaCyc_GJC8_1081_MONOMER or MetaCyc_GJC8_1542_MONOMER or MetaCyc_GJC8_1580_MONOMER or MetaCyc_GJC8_1713_MONOMER or MetaCyc_GJC8_1886_MONOMER or MetaCyc_GJC8_1887_MONOMER.
- H2O + a [protein]-L-histidine + D-fructofuranose 1-phosphate(2-) ⇌ keto-D-fructose + 3'-phospho-L-histidine in the intracellular. MNXR61950_i (EC 2.7.1.69), encoded by MetaCyc_GJC8_236_MONOMER or MetaCyc_GJC8_237_MONOMER or MetaCyc_GJC8_266_MONOMER or MetaCyc_GJC8_267_MONOMER or MetaCyc_GJC8_268_MONOMER or MetaCyc_GJC8_285_MONOMER or MetaCyc_GJC8_287_MONOMER or MetaCyc_GJC8_289_MONOMER or MetaCyc_GJC8_364_MONOMER or MetaCyc_GJC8_366_MONOMER or MetaCyc_GJC8_431_MONOMER or MetaCyc_GJC8_433_MONOMER or MetaCyc_GJC8_791_MONOMER or MetaCyc_GJC8_1081_MONOMER or MetaCyc_GJC8_1542_MONOMER or MetaCyc_GJC8_1580_MONOMER or MetaCyc_GJC8_1713_MONOMER or MetaCyc_GJC8_1886_MONOMER or MetaCyc_GJC8_1887_MONOMER.
- H(+) + ADP + beta-D-fructofuranose 6-phosphate(2-) ⇌ keto-D-fructose + ATP in the intracellular. MNXR37417_i (EC 2.7.1.4), encoded by MetaCyc_GJC8_1579_MONOMER.
- sucrose + a 1-6-α-D-glucan ⇌ keto-D-fructose + a 1-6-α-D-glucan in the intracellular. MNXR19424_i (EC 2.4.1.125, 2.4.1.5), encoded by MetaCyc_GJC8_1723_MONOMER.
- sucrose + 3'-phospho-L-histidine ⇌ a [protein]-L-histidine + sugar phosphate in the intracellular. MNXR61610_i (EC 2.7.1.69), encoded by MetaCyc_GJC8_236_MONOMER or MetaCyc_GJC8_237_MONOMER or MetaCyc_GJC8_266_MONOMER or MetaCyc_GJC8_267_MONOMER or MetaCyc_GJC8_268_MONOMER or MetaCyc_GJC8_285_MONOMER or MetaCyc_GJC8_287_MONOMER or MetaCyc_GJC8_289_MONOMER or MetaCyc_GJC8_364_MONOMER or MetaCyc_GJC8_366_MONOMER or MetaCyc_GJC8_431_MONOMER or MetaCyc_GJC8_433_MONOMER or MetaCyc_GJC8_791_MONOMER or MetaCyc_GJC8_1081_MONOMER or MetaCyc_GJC8_1542_MONOMER or MetaCyc_GJC8_1580_MONOMER or MetaCyc_GJC8_1713_MONOMER or MetaCyc_GJC8_1886_MONOMER or MetaCyc_GJC8_1887_MONOMER.
- pyruvate + N-acetyl-alpha-D-mannosamine ⇌ N-acetylneuraminate in the intracellular. MNXR61854_i (EC 4.1.3.3), encoded by MetaCyc_GJC8_1199_MONOMER or MetaCyc_GJC8_1534_MONOMER.
- H2O + a sialyloligosaccharide ⇌ an oligosaccharide + N-acetylneuraminate in the intracellular. MNXR61700_i (EC 3.2.1.18), encoded by MetaCyc_GJC8_1545_MONOMER or MetaCyc_GJC8_1550_MONOMER.
- pyruvate + an electron-transfer-related quinol ⇌ an electron-transfer-related quinone + (R)-lactate in the intracellular. MNXR49244_i (EC 1.1.5.-), no gene assigned.
- orotate + an electron-transfer-related quinol ⇌ (S)-dihydroorotate + an electron-transfer-related quinone in the intracellular. MNXR49242_i (EC 1.3.5.2), encoded by MetaCyc_GJC8_876_MONOMER.
- orotate + a menaquinol ⇌ (S)-dihydroorotate + a menaquinone in the intracellular. MNXR52443_i (EC 1.3.5.2), encoded by MetaCyc_GJC8_876_MONOMER.
- succinate(2-) + a menaquinone ⇌ a menaquinol + fumarate(2-) in the intracellular. MNXR52112_i (EC 1.3.5.4), no gene assigned.
- L-canavanine + fumarate(2-) ⇌ canavaninosuccinate in the intracellular. MNXR22505_i (EC 4.3.2.1), encoded by MetaCyc_GJC8_110_MONOMER.
- (S)-dihydroorotate + L-glutamine residue ⇌ an ubiquinol + orotate in the intracellular. MNXR63948_i (EC 1.3.5.2, 1.3.99.11), encoded by MetaCyc_GJC8_876_MONOMER.
- ethanol + L-glutamine residue ⇌ an ubiquinol + acetaldehyde in the intracellular. MNXR62271_i (EC 1.1.5.5), encoded by MetaCyc_GJC8_1888_MONOMER.
- L-glutamine residue + sn-glycerol 3-phosphate(2-) ⇌ an ubiquinol + glycerone phosphate in the intracellular. MNXR63900_i (EC 1.1.5.3), encoded by MetaCyc_GJC8_2056_MONOMER.
- 4-fluoro-L-threonine zwitterion + acetaldehyde ⇌ L-threonine zwitterion + fluoroacetaldehyde in the intracellular. fluoroacetaldehyde:L-threonine aldehydetransferase (EC 2.2.1.8), encoded by MetaCyc_GJC8_940_MONOMER. KEGG R07247.
- H(+) + NADH(2-) + acetyl-CoA(4-) + acetaldehyde ⇌ CoA + acetoin + NAD(+) in the intracellular. acetyl-CoA:acetoin O-acetyltransferase (EC 2.3.1.190), encoded by MetaCyc_GJC8_1062_MONOMER. KEGG R09524.
- H(+) + NADH(2-) + 3-methylthiopropanal ⇌ 3-methylthiopropanol + NAD(+) in the intracellular. MNXR22914_i (EC 1.1.1.1), encoded by MetaCyc_GJC8_1888_MONOMER or MetaCyc_GJC8_269_MONOMER or MetaCyc_GJC8_1684_MONOMER or MetaCyc_GJC8_1916_MONOMER or MetaCyc_GJC8_2029_MONOMER.
- H2O + 2 NAD(+) + UDP-N-acetyl-alpha-D-mannosamine ⇌ 3 H(+) + 2 NADH(2-) + UDP-N-acetyl-beta-D-mannosaminouronate in the intracellular. MNXR64215_i (EC 1.1.1.-), encoded by MetaCyc_GJC8_973_MONOMER.
- H(+) + NADH(2-) + dTDP-4-dehydro-6-deoxy-alpha-D-glucose ⇌ NAD(+) + dTDP-6-deoxy-beta-L-mannose in the intracellular. MNXR20326_i (EC 1.1.1.-), encoded by MetaCyc_GJC8_330_MONOMER.
- NAD(+) ⇌ cyclic ADP-ribose: C15H20N5O13P2 + nicotinamide in the intracellular. RXN-13872, no gene assigned.
- cyclic ADP-ribose: C15H20N5O13P2 + H2O ⇌ ADP-D-ribose + H(+) in the intracellular. RXN-13873, no gene assigned.
- 2 H(+) + NADH(2-) + urate ⇌ 9H-xanthine + H2O + NAD(+) in the intracellular. MNXR26379_i (EC 1.17.1.4), no gene assigned.
- H(+) + NADH(2-) + a trans hexadecenoyl-[acp] ⇌ a palmitoyl-[acp] + NAD(+) in the intracellular. MNXR23954_i (EC 1.3.1.9), no gene assigned.
- H(+) + NADH(2-) + a trans tetradec-2-enoyl-[acp] ⇌ a myristoyl-[acp] + NAD(+) in the intracellular. MNXR23953_i (EC 1.3.1.9), no gene assigned.
- H(+) + NADH(2-) + a trans dodec-2-enoyl-[acp] ⇌ a dodecanoyl-[acp] + NAD(+) in the intracellular. MNXR23952_i (EC 1.3.1.9), no gene assigned.
- H(+) + NADH(2-) + a trans-Δ2-decenoyl-[acp] ⇌ a decanoyl-[acp] + NAD(+) in the intracellular. MNXR23951_i (EC 1.3.1.9), no gene assigned.
- H(+) + NADH(2-) + a trans oct-2-enoyl-[acp] ⇌ an octanoyl-[acp] + NAD(+) in the intracellular. MNXR23950_i (EC 1.3.1.9), no gene assigned.
- H(+) + NADH(2-) + a trans hex-2-enoyl-[acp] ⇌ a hexanoyl-[acp] + NAD(+) in the intracellular. MNXR23949_i (EC 1.3.1.9), no gene assigned.
- H(+) + NADH(2-) + beta-D-fructofuranose 6-phosphate(2-) ⇌ NAD(+) + D-mannitol 1-phosphate in the intracellular. MNXR37190_i (EC 1.1.1.17), encoded by MetaCyc_GJC8_367_MONOMER.
- a biotinylated [BCCP dimer] + malonyl-CoA ⇌ a carboxylated-biotinylated [BCCP dimer] + acetyl-CoA(4-) in the intracellular. MNXR63875_i (EC 6.4.1.2), encoded by MetaCyc_GJC8_391_MONOMER or MetaCyc_GJC8_393_MONOMER or MetaCyc_GJC8_394_MONOMER or MetaCyc_GJC8_395_MONOMER.
- CoA + a ribosomal protein-N-acetyl-L-alanine ⇌ acetyl-CoA(4-) + a ribosomal protein-L-alanine in the intracellular. MNXR19372_i (EC 2.3.1.128), encoded by MetaCyc_GJC8_137_MONOMER.
- H2O + acetyl-CoA(4-) + acetoacetyl-CoA ⇌ H(+) + CoA + (3S)-3-hydroxy-3-methylglutaryl-CoA(5-) in the intracellular. MNXR61984_i (EC 2.3.3.10), encoded by MetaCyc_GJC8_1584_MONOMER.
- CoA + 2-methylacetoacetyl-CoA(4-) ⇌ acetyl-CoA(4-) + propanoyl-CoA in the intracellular. MNXR62028_i (EC 2.3.1.9), no gene assigned.
- H(+) + CoA + N(1)-acetylsperminium(3+) ⇌ acetyl-CoA(4-) + spermine(4+) in the intracellular. MNXR1597_i (EC 2.3.1.57, 2.6.1.29), encoded by MetaCyc_GJC8_935_MONOMER.
- H(+) + CoA + N(1)-acetylspermidine ⇌ spermidine(3+) + acetyl-CoA(4-) in the intracellular. MNXR4886_i (EC 2.3.1.57), encoded by MetaCyc_GJC8_935_MONOMER.
- H(+) + CoA + Aliphatic-N-Acetyl-Diamines ⇌ an aliphatic α,ω-diamine + acetyl-CoA(4-) in the intracellular. MNXR20296_i (EC 2.3.1.57), encoded by MetaCyc_GJC8_935_MONOMER.
- CoA + 3-oxo-5,6-dehydrosuberyl-CoA ⇌ acetyl-CoA(4-) + 2,3-dehydroadipyl-CoA in the intracellular. MNXR63950_i (EC 2.3.1.16, 2.3.1.n11), no gene assigned.
- H2O + 2,3-dehydroadipyl-CoA ⇌ 3-hydroxyadipyl-CoA in the intracellular. MNXR63951_i (EC 4.2.1.17), encoded by MetaCyc_GJC8_383_MONOMER.
- CoA + 3-oxoadipyl-CoA(5-) ⇌ acetyl-CoA(4-) + succinyl-CoA in the intracellular. MNXR63213_i (EC 2.3.1.174), no gene assigned.
- CoA + O-succinyl-L-homoserinate(1-) ⇌ L-homoserine zwitterion + succinyl-CoA in the intracellular. MNXR61980_i (EC 2.3.1.46), encoded by MetaCyc_GJC8_1447_MONOMER.
- H2O + (S)-2,3,4,5-tetrahydrodipicolinate(2-) + succinyl-CoA ⇌ CoA + L-2-succinylamino-6-oxoheptanedioate(3-) in the intracellular. MNXR64196_i (EC 2.3.1.117), encoded by MetaCyc_GJC8_1973_MONOMER.
- CoA + acetoacetyl-CoA ⇌ 2 acetyl-CoA(4-) in the intracellular. MNXR61851_i (EC 2.3.1.9), no gene assigned.
- 2 H2O + acetyl-CoA(4-) ⇌ 5 H(+) + CoA + glyoxylate in the intracellular. MNXR22522_i, no gene assigned.
- H(+) + formate ⇌ CO(2) + H2 in the intracellular. R09094, no gene assigned. KEGG R09094.
- 2 H(+) + 2-Methyl-4-amino-5-hydroxymethylpyrimidine diphosphate + 2-(2-carboxy-4-methylthiazol-5-yl)ethyl phosphate ⇌ diphosphate(3-) + CO(2) + thiamine(1+) monophosphate(2-) in the intracellular. MNXR62640_i (EC 2.5.1.3), encoded by MetaCyc_GJC8_637_MONOMER or MetaCyc_GJC8_644_MONOMER.
- glycine + a [glycine-cleavage complex H protein] N6-lipoyl-L-lysine ⇌ a [glycine-cleavage complex H protein] N6-aminomethyldihydrolipoyl-L-lysine + CO(2) in the intracellular. MNXR20389_i (EC 1.4.4.2), no gene assigned.
- 2 H(+) + 2-Methyl-4-amino-5-hydroxymethylpyrimidine diphosphate + (R,Z)- 2-(2-carboxy-4-methylthiazol-5(2H)-ylidene)ethyl phosphate ⇌ diphosphate(3-) + CO(2) + thiamine(1+) monophosphate(2-) in the intracellular. MNXR62641_i (EC 2.5.1.3), encoded by MetaCyc_GJC8_637_MONOMER or MetaCyc_GJC8_644_MONOMER.
- H(+) + an apo glycine-cleavage complex H protein + lipoate + ATP ⇌ diphosphate(3-) + AMP + a [glycine-cleavage complex H protein] N6-lipoyl-L-lysine in the intracellular. MNXR24114_i (EC 2.7.7.63), encoded by MetaCyc_GJC8_1059_MONOMER.
- AMP + a [glycine-cleavage complex H protein] N6-lipoyl-L-lysine ⇌ an apo glycine-cleavage complex H protein + lipoyl-AMP(1-) in the intracellular. MNXR62758_i (EC 2.7.7.63), encoded by MetaCyc_GJC8_1059_MONOMER.
- AMP + a [lipoyl-carrier protein] N6-lipoyl-L-lysine ⇌ lipoyl-AMP(1-) + lipoylprotein in the intracellular. MNXR63595_i (EC 2.7.7.63), encoded by MetaCyc_GJC8_1059_MONOMER.
- H2O + a [lipoyl-carrier protein] N6-lipoyl-L-lysine ⇌ lipoate + lipoylprotein in the intracellular. MNXR62751_i (EC 3.5.1.-), no gene assigned.
- a [lipoyl-carrier protein] N6-lipoyl-L-lysine + glycine cleavage system lipoyl carrier ⇌ a [glycine-cleavage complex H protein] N6-lipoyl-L-lysine + lipoylprotein in the intracellular. MNXR62752_i (EC 2.3.1.200), no gene assigned.
- diphosphate(3-) + RNA ⇌ RNA + ribonucleoside triphosphate in the intracellular. MNXR14612_i (EC 2.7.7.48, 2.7.7.6), encoded by MetaCyc_GJC8_445_MONOMER or MetaCyc_GJC8_222_MONOMER or MetaCyc_GJC8_1595_MONOMER or MetaCyc_GJC8_1812_MONOMER or MetaCyc_GJC8_1813_MONOMER.
- RNA + ribonucleoside diphosphate ⇌ RNA + phosphate in the intracellular. MNXR17217_i (EC 2.7.7.56, 2.7.7.8), encoded by MetaCyc_GJC8_524_MONOMER.
- H(+) + ATP + ribonucleoside diphosphate ⇌ ribonucleoside triphosphate + ADP in the intracellular. ATP:nucleoside-diphosphate phosphotransferase (EC 2.7.4.6), encoded by MetaCyc_GJC8_1811_MONOMER. KEGG R00331.
- H(+) + diphosphate(3-) + GTP ⇌ H(+) + guanosine 3'-diphosphate 5'-triphosphate + H2O in the intracellular. MNXR63945_i (EC 3.1.7.2), encoded by MetaCyc_GJC8_1501_MONOMER.
- a biotinylated [BCCP monomer] + diphosphate(3-) + AMP ⇌ a [biotin-carboxyl-carrier protein monomer] + ATP + biotin in the intracellular. MNXR20176_i (EC 6.3.4.15), encoded by MetaCyc_GJC8_1729_MONOMER.
- Dimethylallyl diphosphate + polynucleotide ⇌ diphosphate(3-) + a tRNA containing N6-dimethylallyladenosine in the intracellular. MNXR63935_i (EC 2.5.1.75), encoded by MetaCyc_GJC8_595_MONOMER.
- H(+) + isobutyryl-CoA + FAD ⇌ H(+) + FADH2 + methylacrylyl-CoA in the intracellular. MNXR62024_i (EC 1.3.8.-), no gene assigned.
- H2O + methylacrylyl-CoA ⇌ 3-hydroxy-2-methylpropanoyl-CoA(4-) in the intracellular. MNXR62029_i (EC 4.2.1.17), encoded by MetaCyc_GJC8_383_MONOMER.
- H(+) + CoA + 3-hydroxy-2-isobutyrate ⇌ 3-hydroxy-2-methylpropanoyl-CoA(4-) + H2O in the intracellular. 3-Hydroxy-2-methylpropanoyl-CoA hydrolase (EC 3.1.2.4), encoded by MetaCyc_GJC8_383_MONOMER. KEGG R03352.
- an oxidized electron-transfer flavoprotein + 2-methylbutanoyl-CoA ⇌ a reduced electron-transfer flavoprotein + 2-methylbut-2-enoyl-CoA in the intracellular. MNXR36760_i (EC 1.3.8.5), no gene assigned.
- H2O + cis-aconitate(3-) ⇌ D-threo-isocitrate(3-) in the intracellular. MNXR444_i (EC 4.2.1.3), no gene assigned.
- 2 a biotinylated [BCCP monomer] ⇌ a biotinylated [BCCP dimer] in the intracellular. MNXR22800_i, no gene assigned.
- thioredoxin + ribonucleoside diphosphate ⇌ thioredoxin disulfide + H2O + 2'-deoxyribonucleoside diphosphate in the intracellular. 2'-Deoxyribonucleoside diphosphate:oxidized-thioredoxin 2'-oxidoreductase (EC 1.17.4.1), encoded by MetaCyc_GJC8_1077_MONOMER or MetaCyc_GJC8_1078_MONOMER. KEGG R04294.
- (2S)-2-isopropylmalate(2-) ⇌ (2R,3S)-3-isopropylmalate(2-) in the intracellular. 3-isopropylmalate dehydratase (EC 4.2.1.33), encoded by spr1133 or MetaCyc_GJC8_1145_MONOMER. KEGG R10170.
- H2O + XXLG xyloglucan oligosaccharide ⇌ beta-D-galactose + XXXG xyloglucan oligosaccharide in the intracellular. MNXR22116_i (EC 3.2.1.23), encoded by MetaCyc_GJC8_66_MONOMER or MetaCyc_GJC8_572_MONOMER.
- H2O + a beta-D-galactoside ⇌ beta-D-galactose + a non galactosylated galactose acceptor in the intracellular. MNXR61701_i (EC 3.2.1.23), encoded by MetaCyc_GJC8_66_MONOMER or MetaCyc_GJC8_572_MONOMER.
- H2O + alpha-lactose ⇌ beta-D-glucose + beta-D-galactose in the intracellular. MNXR61892_i (EC 3.2.1.108, 3.2.1.23), encoded by MetaCyc_GJC8_66_MONOMER or MetaCyc_GJC8_572_MONOMER.
- H2O + 3'-ketolactose ⇌ beta-D-glucose + 3-keto-beta-D-galactose in the intracellular. 3-Ketolactose galactohydrolase (EC 3.2.1.23), encoded by MetaCyc_GJC8_66_MONOMER or MetaCyc_GJC8_572_MONOMER. KEGG R04783, R06144.
- H2O + 6-phosphonato-beta-D-glucosyl-(1->4)-D-glucose(2-) ⇌ beta-D-glucose + beta-D-glucose 6-phosphate(2-) in the intracellular. MNXR61839_i (EC 3.2.1.86), encoded by MetaCyc_GJC8_283_MONOMER or MetaCyc_GJC8_514_MONOMER.
- beta-D-glucose + a debranched limit dextrin ⇌ a limit dextrin with short branches + H2O in the intracellular. MNXR19762_i (EC 3.2.1.33), no gene assigned.